A KEGG organism pathway
Organism: Marixanthomonas sp. SCSIO 43207 (Prokaryotes > Bacteria > Bacteroidota > Marixanthomonas) (part 1 of 5)
Projected from a reference pathway through KEGG orthologs, so not all of it need apply to this organism.

## Reaction sequence 1
Step 1: Acetyl-[acyl-carrier protein] + Malonyl-[acyl-carrier protein] <=> Acetoacetyl-[acp]. Acetyl-[acyl-carrier protein] + Malonyl-[acyl-carrier protein] <=> Acetoacetyl-[acp] + CO2 + Acyl-carrier protein (R04355, EC 2.3.1.179, 2.3.1.41). Catalysed by 3-oxoacyl-[acyl-carrier-protein] synthase I: INR76_02735, INR76_02750, INR76_10675; 3-oxoacyl-[acyl-carrier-protein] synthase II: fabF (INR76_04495).
Step 2: Acetoacetyl-[acp] <=> (3R)-3-Hydroxybutanoyl-[acyl-carrier protein]. (3R)-3-Hydroxybutanoyl-[acyl-carrier protein] + NADP+ <=> Acetoacetyl-[acp] + NADPH + H+ (R04533, EC 1.1.1.100). Catalysed by 3-oxoacyl-[acyl-carrier protein] reductase: INR76_01225, fabG (INR76_02765), fabG (INR76_11400).
Step 3: (3R)-3-Hydroxybutanoyl-[acyl-carrier protein] <=> But-2-enoyl-[acyl-carrier protein]. (3R)-3-Hydroxybutanoyl-[acyl-carrier protein] <=> But-2-enoyl-[acyl-carrier protein] + H2O (R04428, EC 4.2.1.59). Catalysed by 3-hydroxyacyl-[acyl-carrier-protein] dehydratase: INR76_02715, INR76_10670; UDP-3-O-[3-hydroxymyristoyl] N-acetylglucosamine deacetylase / 3-hydroxyacyl-[acyl-carrier-protein] dehydratase: INR76_11430.
Step 4: But-2-enoyl-[acyl-carrier protein] <=> Butyryl-[acp]. Butyryl-[acp] + NAD+ <=> But-2-enoyl-[acyl-carrier protein] + NADH + H+ (R04429, EC 1.3.1.9). Catalysed by enoyl-[acyl-carrier protein] reductase I: INR76_13825; enoyl-[acyl-carrier protein] reductase II: INR76_13505. Alternatively: Butyryl-[acp] + NADP+ <=> But-2-enoyl-[acyl-carrier protein] + NADPH + H+ (R04430, EC 1.3.1.10). Catalysed by enoyl-[acyl-carrier protein] reductase I: INR76_13825.
Step 5: Butyryl-[acp] + Malonyl-[acyl-carrier protein] <=> 3-Oxohexanoyl-[acp]. Butyryl-[acp] + Malonyl-[acyl-carrier protein] <=> 3-Oxohexanoyl-[acp] + CO2 + Acyl-carrier protein (R04952, EC 2.3.1.179, 2.3.1.41). Catalysed by 3-oxoacyl-[acyl-carrier-protein] synthase I: INR76_02735, INR76_02750, INR76_10675; 3-oxoacyl-[acyl-carrier-protein] synthase II: fabF.
Step 6: 3-Oxohexanoyl-[acp] <=> (3R)-3-Hydroxyhexanoyl-[acyl-carrier protein]. (3R)-3-Hydroxyhexanoyl-[acyl-carrier protein] + NADP+ <=> 3-Oxohexanoyl-[acp] + NADPH + H+ (R04953, EC 1.1.1.100). Catalysed by 3-oxoacyl-[acyl-carrier protein] reductase: INR76_01225, fabG.
Step 7: (3R)-3-Hydroxyhexanoyl-[acyl-carrier protein] <=> trans-Hex-2-enoyl-[acp]. (3R)-3-Hydroxyhexanoyl-[acyl-carrier protein] <=> trans-Hex-2-enoyl-[acp] + H2O (R04954, EC 4.2.1.59). Catalysed by 3-hydroxyacyl-[acyl-carrier-protein] dehydratase: INR76_02715, INR76_10670; UDP-3-O-[3-hydroxymyristoyl] N-acetylglucosamine deacetylase / 3-hydroxyacyl-[acyl-carrier-protein] dehydratase: INR76_11430.
Step 8: trans-Hex-2-enoyl-[acp] <=> Hexanoyl-[acp]. Hexanoyl-[acp] + NAD+ <=> trans-Hex-2-enoyl-[acp] + NADH + H+ (R04955, EC 1.3.1.9). Catalysed by enoyl-[acyl-carrier protein] reductase I: INR76_13825; enoyl-[acyl-carrier protein] reductase II: INR76_13505. Alternatively: Hexanoyl-[acp] + NADP+ <=> trans-Hex-2-enoyl-[acp] + NADPH + H+ (R04956, EC 1.3.1.10). Catalysed by enoyl-[acyl-carrier protein] reductase I: INR76_13825.
Step 9: Hexanoyl-[acp] + Malonyl-[acyl-carrier protein] <=> 3-Oxooctanoyl-[acp]. Hexanoyl-[acp] + Malonyl-[acyl-carrier protein] <=> 3-Oxooctanoyl-[acp] + CO2 + Acyl-carrier protein (R04957, EC 2.3.1.179, 2.3.1.41). Catalysed by 3-oxoacyl-[acyl-carrier-protein] synthase I: INR76_02735, INR76_02750, INR76_10675; 3-oxoacyl-[acyl-carrier-protein] synthase II: fabF.
Step 10: 3-Oxooctanoyl-[acp] <=> (3R)-3-Hydroxyoctanoyl-[acyl-carrier protein]. (3R)-3-Hydroxyoctanoyl-[acyl-carrier protein] + NADP+ <=> 3-Oxooctanoyl-[acp] + NADPH + H+ (R04536, EC 1.1.1.100). Catalysed by 3-oxoacyl-[acyl-carrier protein] reductase: INR76_01225, fabG.
Step 11: (3R)-3-Hydroxyoctanoyl-[acyl-carrier protein] <=> trans-Oct-2-enoyl-[acp]. (3R)-3-Hydroxyoctanoyl-[acyl-carrier protein] <=> trans-Oct-2-enoyl-[acp] + H2O (R04537, EC 4.2.1.59). Catalysed by 3-hydroxyacyl-[acyl-carrier-protein] dehydratase: INR76_02715, INR76_10670; UDP-3-O-[3-hydroxymyristoyl] N-acetylglucosamine deacetylase / 3-hydroxyacyl-[acyl-carrier-protein] dehydratase: INR76_11430.
Step 12: trans-Oct-2-enoyl-[acp] <=> Octanoyl-[acp]. Octanoyl-[acp] + NAD+ <=> trans-Oct-2-enoyl-[acp] + NADH + H+ (R04958, EC 1.3.1.9). Catalysed by enoyl-[acyl-carrier protein] reductase I: INR76_13825; enoyl-[acyl-carrier protein] reductase II: INR76_13505. Alternatively: Octanoyl-[acp] + NADP+ <=> trans-Oct-2-enoyl-[acp] + NADPH + H+ (R04959, EC 1.3.1.10). Catalysed by enoyl-[acyl-carrier protein] reductase I: INR76_13825.
Step 13: Octanoyl-[acp] + Malonyl-[acyl-carrier protein] <=> 3-Oxodecanoyl-[acp]. Octanoyl-[acp] + Malonyl-[acyl-carrier protein] <=> 3-Oxodecanoyl-[acp] + CO2 + Acyl-carrier protein (R04960, EC 2.3.1.179, 2.3.1.41). Catalysed by 3-oxoacyl-[acyl-carrier-protein] synthase I: INR76_02735, INR76_02750, INR76_10675; 3-oxoacyl-[acyl-carrier-protein] synthase II: fabF.
Step 14: 3-Oxodecanoyl-[acp] <=> (3R)-3-Hydroxydecanoyl-[acyl-carrier protein]. (3R)-3-Hydroxydecanoyl-[acyl-carrier protein] + NADP+ <=> 3-Oxodecanoyl-[acp] + NADPH (R04534, EC 1.1.1.100). Catalysed by 3-oxoacyl-[acyl-carrier protein] reductase: INR76_01225, fabG.
Step 15: (3R)-3-Hydroxydecanoyl-[acyl-carrier protein] <=> trans-Dec-2-enoyl-[acp]. (3R)-3-Hydroxydecanoyl-[acyl-carrier protein] <=> trans-Dec-2-enoyl-[acp] + H2O (R04535, EC 4.2.1.59). Catalysed by 3-hydroxyacyl-[acyl-carrier-protein] dehydratase: INR76_02715, INR76_10670; UDP-3-O-[3-hydroxymyristoyl] N-acetylglucosamine deacetylase / 3-hydroxyacyl-[acyl-carrier-protein] dehydratase: INR76_11430.
Step 16: trans-Dec-2-enoyl-[acp] <=> Decanoyl-[acp]. Decanoyl-[acp] + NAD+ <=> trans-Dec-2-enoyl-[acp] + NADH + H+ (R04961, EC 1.3.1.9). Catalysed by enoyl-[acyl-carrier protein] reductase I: INR76_13825; enoyl-[acyl-carrier protein] reductase II: INR76_13505. Alternatively: Decanoyl-[acp] + NADP+ <=> trans-Dec-2-enoyl-[acp] + NADPH + H+ (R04962, EC 1.3.1.10). Catalysed by enoyl-[acyl-carrier protein] reductase I: INR76_13825.
Step 17: Decanoyl-[acp] + Malonyl-[acyl-carrier protein] <=> 3-Oxododecanoyl-[acp]. Decanoyl-[acp] + Malonyl-[acyl-carrier protein] <=> 3-Oxododecanoyl-[acp] + CO2 + Acyl-carrier protein (R04963, EC 2.3.1.179, 2.3.1.41). Catalysed by 3-oxoacyl-[acyl-carrier-protein] synthase I: INR76_02735, INR76_02750, INR76_10675; 3-oxoacyl-[acyl-carrier-protein] synthase II: fabF.
Step 18: 3-Oxododecanoyl-[acp] <=> (3R)-3-Hydroxydodecanoyl-[acyl-carrier protein]. (3R)-3-Hydroxydodecanoyl-[acyl-carrier protein] + NADP+ <=> 3-Oxododecanoyl-[acp] + NADPH + H+ (R04964, EC 1.1.1.100). Catalysed by 3-oxoacyl-[acyl-carrier protein] reductase: INR76_01225, fabG.
Step 19: (3R)-3-Hydroxydodecanoyl-[acyl-carrier protein] <=> trans-Dodec-2-enoyl-[acp]. (3R)-3-Hydroxydodecanoyl-[acyl-carrier protein] <=> trans-Dodec-2-enoyl-[acp] + H2O (R04965, EC 4.2.1.59). Catalysed by 3-hydroxyacyl-[acyl-carrier-protein] dehydratase: INR76_02715, INR76_10670; UDP-3-O-[3-hydroxymyristoyl] N-acetylglucosamine deacetylase / 3-hydroxyacyl-[acyl-carrier-protein] dehydratase: INR76_11430.
Step 20: trans-Dodec-2-enoyl-[acp] <=> Dodecanoyl-[acyl-carrier protein]. Dodecanoyl-[acyl-carrier protein] + NAD+ <=> trans-Dodec-2-enoyl-[acp] + NADH + H+ (R04724, EC 1.3.1.9). Catalysed by enoyl-[acyl-carrier protein] reductase I: INR76_13825; enoyl-[acyl-carrier protein] reductase II: INR76_13505. Alternatively: Dodecanoyl-[acyl-carrier protein] + NADP+ <=> trans-Dodec-2-enoyl-[acp] + NADPH + H+ (R04725, EC 1.3.1.10). Catalysed by enoyl-[acyl-carrier protein] reductase I: INR76_13825.
Step 21: Dodecanoyl-[acyl-carrier protein] + Malonyl-[acyl-carrier protein] <=> 3-Oxotetradecanoyl-[acp]. Dodecanoyl-[acyl-carrier protein] + Malonyl-[acyl-carrier protein] <=> 3-Oxotetradecanoyl-[acp] + CO2 + Acyl-carrier protein (R04726, EC 2.3.1.179, 2.3.1.41). Catalysed by 3-oxoacyl-[acyl-carrier-protein] synthase I: INR76_02735, INR76_02750, INR76_10675; 3-oxoacyl-[acyl-carrier-protein] synthase II: fabF.
Step 22: 3-Oxotetradecanoyl-[acp] <=> (3R)-3-Hydroxytetradecanoyl-[acyl-carrier protein]. (3R)-3-Hydroxytetradecanoyl-[acyl-carrier protein] + NADP+ <=> 3-Oxotetradecanoyl-[acp] + NADPH + H+ (R04566, EC 1.1.1.100). Catalysed by 3-oxoacyl-[acyl-carrier protein] reductase: INR76_01225, fabG.
Step 23: (3R)-3-Hydroxytetradecanoyl-[acyl-carrier protein] <=> trans-Tetradec-2-enoyl-[acp]. (3R)-3-Hydroxytetradecanoyl-[acyl-carrier protein] <=> trans-Tetradec-2-enoyl-[acp] + H2O (R04568, EC 4.2.1.59). Catalysed by 3-hydroxyacyl-[acyl-carrier-protein] dehydratase: INR76_02715, INR76_10670; UDP-3-O-[3-hydroxymyristoyl] N-acetylglucosamine deacetylase / 3-hydroxyacyl-[acyl-carrier-protein] dehydratase: INR76_11430.
Step 24: trans-Tetradec-2-enoyl-[acp] <=> Tetradecanoyl-[acp]. Tetradecanoyl-[acp] + NAD+ <=> trans-Tetradec-2-enoyl-[acp] + NADH + H+ (R04966, EC 1.3.1.9). Catalysed by enoyl-[acyl-carrier protein] reductase I: INR76_13825; enoyl-[acyl-carrier protein] reductase II: INR76_13505. Alternatively: Tetradecanoyl-[acp] + NADP+ <=> trans-Tetradec-2-enoyl-[acp] + NADPH + H+ (R04967, EC 1.3.1.10). Catalysed by enoyl-[acyl-carrier protein] reductase I: INR76_13825.
Step 25: Tetradecanoyl-[acp] + Malonyl-[acyl-carrier protein] <=> 3-Oxohexadecanoyl-[acp]. Tetradecanoyl-[acp] + Malonyl-[acyl-carrier protein] <=> 3-Oxohexadecanoyl-[acp] + CO2 + Acyl-carrier protein (R04968, EC 2.3.1.179, 2.3.1.41). Catalysed by 3-oxoacyl-[acyl-carrier-protein] synthase I: INR76_02735, INR76_02750, INR76_10675; 3-oxoacyl-[acyl-carrier-protein] synthase II: fabF.
Step 26: 3-Oxohexadecanoyl-[acp] <=> (3R)-3-Hydroxypalmitoyl-[acyl-carrier protein]. (3R)-3-Hydroxypalmitoyl-[acyl-carrier protein] + NADP+ <=> 3-Oxohexadecanoyl-[acp] + NADPH + H+ (R04543, EC 1.1.1.100). Catalysed by 3-oxoacyl-[acyl-carrier protein] reductase: INR76_01225, fabG.
Step 27: (3R)-3-Hydroxypalmitoyl-[acyl-carrier protein] <=> trans-Hexadec-2-enoyl-[acp]. (3R)-3-Hydroxypalmitoyl-[acyl-carrier protein] <=> trans-Hexadec-2-enoyl-[acp] + H2O (R04544, EC 4.2.1.59). Catalysed by 3-hydroxyacyl-[acyl-carrier-protein] dehydratase: INR76_02715, INR76_10670; UDP-3-O-[3-hydroxymyristoyl] N-acetylglucosamine deacetylase / 3-hydroxyacyl-[acyl-carrier-protein] dehydratase: INR76_11430.
Step 28: trans-Hexadec-2-enoyl-[acp] <=> Hexadecanoyl-[acp]. Hexadecanoyl-[acp] + NAD+ <=> trans-Hexadec-2-enoyl-[acp] + NADH + H+ (R04969, EC 1.3.1.9). Catalysed by enoyl-[acyl-carrier protein] reductase I: INR76_13825; enoyl-[acyl-carrier protein] reductase II: INR76_13505. Alternatively: Hexadecanoyl-[acp] + NADP+ <=> trans-Hexadec-2-enoyl-[acp] + NADPH + H+ (R04970, EC 1.3.1.10). Catalysed by enoyl-[acyl-carrier protein] reductase I: INR76_13825.

## Reaction sequence 2
Step 1: 5-Phospho-alpha-D-ribose 1-diphosphate + L-Glutamine <=> 5-Phosphoribosylamine. 5-Phosphoribosylamine + Diphosphate + L-Glutamate <=> L-Glutamine + 5-Phospho-alpha-D-ribose 1-diphosphate + H2O (R01072, EC 2.4.2.14). Catalysed by amidophosphoribosyltransferase: INR76_04525.
Step 2: 5-Phosphoribosylamine <=> 5'-Phosphoribosylglycinamide. ATP + 5-Phosphoribosylamine + Glycine <=> ADP + Orthophosphate + 5'-Phosphoribosylglycinamide (R04144, EC 6.3.4.13). Catalysed by phosphoribosylamine---glycine ligase: purD (INR76_03885).
Step 3: 5'-Phosphoribosylglycinamide <=> 5'-Phosphoribosyl-N-formylglycinamide. 10-Formyltetrahydrofolate + 5'-Phosphoribosylglycinamide <=> Tetrahydrofolate + 5'-Phosphoribosyl-N-formylglycinamide (R04325, EC 2.1.2.2). Catalysed by phosphoribosylglycinamide formyltransferase 1: INR76_04505. Alternatively: Formate + ATP + 5'-Phosphoribosylglycinamide <=> ADP + Orthophosphate + 5'-Phosphoribosyl-N-formylglycinamide (R06974, EC 6.3.1.21). Catalysed by phosphoribosylglycinamide formyltransferase 2: purT (INR76_01425).
Step 4: 5'-Phosphoribosyl-N-formylglycinamide <=> 2-(Formamido)-N1-(5'-phosphoribosyl)acetamidine. ATP + 5'-Phosphoribosyl-N-formylglycinamide + L-Glutamine + H2O <=> ADP + Orthophosphate + 2-(Formamido)-N1-(5'-phosphoribosyl)acetamidine + L-Glutamate (R04463, EC 6.3.5.3). Catalysed by phosphoribosylformylglycinamidine synthase: purL (INR76_09280).
Step 5: 2-(Formamido)-N1-(5'-phosphoribosyl)acetamidine <=> Aminoimidazole ribotide. ATP + 2-(Formamido)-N1-(5'-phosphoribosyl)acetamidine <=> ADP + Orthophosphate + Aminoimidazole ribotide (R04208, EC 6.3.3.1). Catalysed by phosphoribosylformylglycinamidine cyclo-ligase: INR76_00660.
Step 6: Aminoimidazole ribotide <=> 5-Carboxyamino-1-(5-phospho-D-ribosyl)imidazole. ATP + Aminoimidazole ribotide + HCO3- <=> ADP + Orthophosphate + 5-Carboxyamino-1-(5-phospho-D-ribosyl)imidazole (R07404, EC 6.3.4.18). Catalysed by 5-(carboxyamino)imidazole ribonucleotide synthase: purK (INR76_07050).
Step 7: 5-Carboxyamino-1-(5-phospho-D-ribosyl)imidazole <=> 1-(5-Phospho-D-ribosyl)-5-amino-4-imidazolecarboxylate (R07405, EC 5.4.99.18). Catalysed by 5-(carboxyamino)imidazole ribonucleotide mutase: purE (INR76_07045).
Step 8: 1-(5-Phospho-D-ribosyl)-5-amino-4-imidazolecarboxylate <=> 1-(5'-Phosphoribosyl)-5-amino-4-(N-succinocarboxamide)-imidazole. ATP + 1-(5-Phospho-D-ribosyl)-5-amino-4-imidazolecarboxylate + L-Aspartate <=> ADP + Orthophosphate + 1-(5'-Phosphoribosyl)-5-amino-4-(N-succinocarboxamide)-imidazole (R04591, EC 6.3.2.6). Catalysed by phosphoribosylaminoimidazole-succinocarboxamide synthase: INR76_12340.
Step 9: 1-(5'-Phosphoribosyl)-5-amino-4-(N-succinocarboxamide)-imidazole <=> 1-(5'-Phosphoribosyl)-5-amino-4-imidazolecarboxamide. 1-(5'-Phosphoribosyl)-5-amino-4-(N-succinocarboxamide)-imidazole <=> Fumarate + 1-(5'-Phosphoribosyl)-5-amino-4-imidazolecarboxamide (R04559, EC 4.3.2.2). Catalysed by adenylosuccinate lyase: purB (INR76_09475).
Step 10: 1-(5'-Phosphoribosyl)-5-amino-4-imidazolecarboxamide <=> 1-(5'-Phosphoribosyl)-5-formamido-4-imidazolecarboxamide. 10-Formyltetrahydrofolate + 1-(5'-Phosphoribosyl)-5-amino-4-imidazolecarboxamide <=> Tetrahydrofolate + 1-(5'-Phosphoribosyl)-5-formamido-4-imidazolecarboxamide (R04560, EC 2.1.2.3). Catalysed by phosphoribosylaminoimidazolecarboxamide formyltransferase / IMP cyclohydrolase: purH (INR76_02280).
Step 11: 1-(5'-Phosphoribosyl)-5-formamido-4-imidazolecarboxamide <=> IMP. IMP + H2O <=> 1-(5'-Phosphoribosyl)-5-formamido-4-imidazolecarboxamide (R01127, EC 3.5.4.10). Catalysed by phosphoribosylaminoimidazolecarboxamide formyltransferase / IMP cyclohydrolase: purH.

## Reaction sequence 3
Step 1: Acetyl-CoA + Oxaloacetate <=> Citrate. Citrate + CoA <=> Acetyl-CoA + H2O + Oxaloacetate (R00351, EC 2.3.3.1). Catalysed by citrate synthase: INR76_07335.
Step 2: Citrate <=> Isocitrate. Citrate <=> cis-Aconitate + H2O (R01325, EC 4.2.1.3). Catalysed by aconitate hydratase: INR76_11010, INR76_12965. Then: Isocitrate <=> cis-Aconitate + H2O (R01900, EC 4.2.1.3). Catalysed by aconitate hydratase: INR76_11010, INR76_12965. Alternatively: Citrate <=> Isocitrate (R01324, EC 4.2.1.3). Catalysed by aconitate hydratase: INR76_11010, INR76_12965.
Step 3: Isocitrate <=> 2-Oxoglutarate. Isocitrate + NADP+ <=> Oxalosuccinate + NADPH + H+ (R01899, EC 1.1.1.42). Catalysed by isocitrate dehydrogenase: INR76_08820. Then: Oxalosuccinate <=> 2-Oxoglutarate + CO2 (R00268, EC 1.1.1.42). Catalysed by isocitrate dehydrogenase: INR76_08820. Alternatively: Isocitrate + NADP+ <=> 2-Oxoglutarate + CO2 + NADPH + H+ (R00267, EC 1.1.1.42). Catalysed by isocitrate dehydrogenase: INR76_08820.
Step 4: 2-Oxoglutarate + Enzyme N6-(lipoyl)lysine => [Dihydrolipoyllysine-residue succinyltransferase] S-succinyldihydrolipoyllysine. 2-Oxoglutarate + Thiamin diphosphate <=> 3-Carboxy-1-hydroxypropyl-ThPP + CO2 (R00621, EC 1.2.4.2). Catalysed by 2-oxoglutarate dehydrogenase E1 component: INR76_02940. Then: 3-Carboxy-1-hydroxypropyl-ThPP + Enzyme N6-(lipoyl)lysine <=> [Dihydrolipoyllysine-residue succinyltransferase] S-succinyldihydrolipoyllysine + Thiamin diphosphate (R03316, EC 1.2.4.2). Catalysed by 2-oxoglutarate dehydrogenase E1 component: INR76_02940. Alternatively: 2-Oxoglutarate + Enzyme N6-(lipoyl)lysine <=> [Dihydrolipoyllysine-residue succinyltransferase] S-succinyldihydrolipoyllysine + CO2 (R01700, EC 1.2.4.2). Catalysed by 2-oxoglutarate dehydrogenase E1 component: INR76_02940.
Step 5: [Dihydrolipoyllysine-residue succinyltransferase] S-succinyldihydrolipoyllysine => Succinyl-CoA + Enzyme N6-(dihydrolipoyl)lysine. Succinyl-CoA + Enzyme N6-(dihydrolipoyl)lysine <=> CoA + [Dihydrolipoyllysine-residue succinyltransferase] S-succinyldihydrolipoyllysine (R02570, EC 2.3.1.61). Catalysed by 2-oxoglutarate dehydrogenase E2 component (dihydrolipoamide succinyltransferase): odhB (INR76_02935), INR76_06725, INR76_08600.
Step 6: Enzyme N6-(dihydrolipoyl)lysine <=> Enzyme N6-(lipoyl)lysine. Enzyme N6-(dihydrolipoyl)lysine + NAD+ <=> Enzyme N6-(lipoyl)lysine + NADH + H+ (R07618, EC 1.8.1.4). Catalysed by dihydrolipoyl dehydrogenase: lpdA (INR76_10060), lpdA (INR76_10350).
Step 7: Succinyl-CoA <=> Succinate. ATP + Succinate + CoA <=> ADP + Orthophosphate + Succinyl-CoA (R00405, EC 6.2.1.5). Catalysed by succinyl-CoA synthetase alpha subunit: sucD (INR76_11405); succinyl-CoA synthetase beta subunit: sucC (INR76_13500).
Step 8: Succinate <=> Fumarate. Quinone + Succinate <=> Hydroquinone + Fumarate (R02164, EC 1.3.5.1). Catalysed by succinate dehydrogenase flavoprotein subunit: INR76_03215; succinate dehydrogenase iron-sulfur subunit: INR76_03210; succinate dehydrogenase cytochrome b subunit: INR76_03220.
Step 9: Fumarate <=> (S)-Malate. (S)-Malate <=> Fumarate + H2O (R01082, EC 4.2.1.2). Catalysed by fumarate hydratase, class II: fumC (INR76_11835).
Step 10: (S)-Malate <=> Oxaloacetate. (S)-Malate + NAD+ <=> Oxaloacetate + NADH + H+ (R00342, EC 1.1.1.37). Catalysed by malate dehydrogenase: mdh (INR76_07515).

## Reaction sequence 4
Step 1: L-Glutamate <=> L-Glutamyl-tRNA(Glu). tRNA(Glu) + L-Glutamate + ATP <=> L-Glutamyl-tRNA(Glu) + Diphosphate + AMP (R05578, EC 6.1.1.17). Catalysed by glutamyl-tRNA synthetase: INR76_04065.
Step 2: L-Glutamyl-tRNA(Glu) <=> (S)-4-Amino-5-oxopentanoate. L-Glutamyl-tRNA(Glu) + NADPH + H+ <=> (S)-4-Amino-5-oxopentanoate + tRNA(Glu) + NADP+ (R04109, EC 1.2.1.70). Catalysed by glutamyl-tRNA reductase: hemA (INR76_03590).
Step 3: (S)-4-Amino-5-oxopentanoate <=> 5-Aminolevulinate. 5-Aminolevulinate <=> (S)-4-Amino-5-oxopentanoate (R02272, EC 5.4.3.8). Catalysed by glutamate-1-semialdehyde 2,1-aminomutase: hemL (INR76_06800).
Step 4: 5-Aminolevulinate <=> Porphobilinogen. 2 5-Aminolevulinate <=> Porphobilinogen + 2 H2O (R00036, EC 4.2.1.24). Catalysed by porphobilinogen synthase: hemB (INR76_03785).
Step 5: Porphobilinogen <=> Hydroxymethylbilane. 4 Porphobilinogen + H2O <=> Hydroxymethylbilane + 4 Ammonia (R00084, EC 2.5.1.61). Catalysed by hydroxymethylbilane synthase: hemC (INR76_03595).
Step 6: Hydroxymethylbilane <=> Uroporphyrinogen III. Hydroxymethylbilane <=> Uroporphyrinogen III + H2O (R03165, EC 4.2.1.75). Catalysed by uroporphyrinogen-III synthase: INR76_03600, INR76_05175.
Step 7: Uroporphyrinogen III <=> Coproporphyrinogen III. Uroporphyrinogen III <=> Coproporphyrinogen III + 4 CO2 (R03197, EC 4.1.1.37). Catalysed by uroporphyrinogen decarboxylase: hemE (INR76_03605).
Step 8: Coproporphyrinogen III <=> Protoporphyrinogen IX. Coproporphyrinogen III + Oxygen <=> Protoporphyrinogen IX + 2 CO2 + 2 H2O (R03220, EC 1.3.3.3). Catalysed by coproporphyrinogen III oxidase: hemF (INR76_03620). Alternatively: Coproporphyrinogen III + 2 S-Adenosyl-L-methionine <=> Protoporphyrinogen IX + 2 CO2 + 2 L-Methionine + 2 5'-Deoxyadenosine (R06895, EC 1.3.98.3). Catalysed by oxygen-independent coproporphyrinogen III oxidase: hemN (INR76_12850).
Step 9: Protoporphyrinogen IX <=> Protoporphyrin. Protoporphyrinogen IX + 3 Acceptor <=> Protoporphyrin + 3 Reduced acceptor (R12605, EC 1.3.99.-). Catalysed by protoporphyrinogen IX oxidase: INR76_03570.
Step 10: Protoporphyrin <=> Heme. Protoporphyrin + Fe2+ <=> Heme + 2 H+ (R00310, EC 4.98.1.1). Catalysed by protoporphyrin/coproporphyrin ferrochelatase: hemH (INR76_03580).

## Reaction sequence 5
Step 1: 5-Phospho-alpha-D-ribose 1-diphosphate <=> 1-(5-Phospho-D-ribosyl)-ATP. 1-(5-Phospho-D-ribosyl)-ATP + Diphosphate <=> ATP + 5-Phospho-alpha-D-ribose 1-diphosphate (R01071, EC 2.4.2.17). Catalysed by ATP phosphoribosyltransferase: INR76_11370.
Step 2: 1-(5-Phospho-D-ribosyl)-ATP <=> Phosphoribosyl-AMP. 1-(5-Phospho-D-ribosyl)-ATP + H2O <=> Phosphoribosyl-AMP + Diphosphate (R04035, EC 3.6.1.31). Catalysed by phosphoribosyl-AMP cyclohydrolase / phosphoribosyl-ATP pyrophosphohydrolase: INR76_11335.
Step 3: Phosphoribosyl-AMP <=> 5-(5-Phospho-D-ribosylaminoformimino)-1-(5-phosphoribosyl)-imidazole-4-carboxamide. Phosphoribosyl-AMP + H2O <=> 5-(5-Phospho-D-ribosylaminoformimino)-1-(5-phosphoribosyl)-imidazole-4-carboxamide (R04037, EC 3.5.4.19). Catalysed by phosphoribosyl-AMP cyclohydrolase / phosphoribosyl-ATP pyrophosphohydrolase: INR76_11335.
Step 4: 5-(5-Phospho-D-ribosylaminoformimino)-1-(5-phosphoribosyl)-imidazole-4-carboxamide <=> N-(5'-Phospho-D-1'-ribulosylformimino)-5-amino-1-(5''-phospho-D-ribosyl)-4-imidazolecarboxamide (R04640, EC 5.3.1.16). Catalysed by phosphoribosylformimino-5-aminoimidazole carboxamide ribotide isomerase: hisA (INR76_11345).
Step 5: N-(5'-Phospho-D-1'-ribulosylformimino)-5-amino-1-(5''-phospho-D-ribosyl)-4-imidazolecarboxamide <=> D-erythro-1-(Imidazol-4-yl)glycerol 3-phosphate. N-(5'-Phospho-D-1'-ribulosylformimino)-5-amino-1-(5''-phospho-D-ribosyl)-4-imidazolecarboxamide + L-Glutamine <=> D-erythro-1-(Imidazol-4-yl)glycerol 3-phosphate + 1-(5'-Phosphoribosyl)-5-amino-4-imidazolecarboxamide + L-Glutamate (R04558, EC 4.3.2.10). Catalysed by imidazole glycerol-phosphate synthase subunit HisF: hisF (INR76_11340); imidazole glycerol-phosphate synthase subunit HisH: hisH (INR76_11350).
Step 6: D-erythro-1-(Imidazol-4-yl)glycerol 3-phosphate <=> 3-(Imidazol-4-yl)-2-oxopropyl phosphate. D-erythro-1-(Imidazol-4-yl)glycerol 3-phosphate <=> 3-(Imidazol-4-yl)-2-oxopropyl phosphate + H2O (R03457, EC 4.2.1.19). Catalysed by imidazoleglycerol-phosphate dehydratase / histidinol-phosphatase: hisB (INR76_11355).
Step 7: 3-(Imidazol-4-yl)-2-oxopropyl phosphate <=> L-Histidinol phosphate. L-Histidinol phosphate + 2-Oxoglutarate <=> 3-(Imidazol-4-yl)-2-oxopropyl phosphate + L-Glutamate (R03243, EC 2.6.1.9). Catalysed by histidinol-phosphate aminotransferase: hisC (INR76_11360).
Step 8: L-Histidinol phosphate <=> L-Histidinol. L-Histidinol phosphate + H2O <=> L-Histidinol + Orthophosphate (R03013, EC 3.1.3.15). Catalysed by imidazoleglycerol-phosphate dehydratase / histidinol-phosphatase: hisB.
Step 9: L-Histidinol <=> L-Histidinal. L-Histidinol + NAD+ <=> L-Histidinal + NADH + H+ (R03012, EC 1.1.1.23). Catalysed by histidinol dehydrogenase: hisD (INR76_11365).
Step 10: L-Histidinal <=> L-Histidine. L-Histidinal + H2O + NAD+ <=> L-Histidine + NADH + H+ (R01163, EC 1.1.1.23). Catalysed by histidinol dehydrogenase: hisD.

## Reaction sequence 6
Step 1: ADP <=> dADP. dADP + Thioredoxin disulfide + H2O <=> Thioredoxin + ADP (R02017, EC 1.17.4.1). Catalysed by ribonucleoside-diphosphate reductase alpha chain: INR76_09085; ribonucleoside-diphosphate reductase beta chain: INR76_09080.
Step 2: dADP <=> dATP. ATP + dADP <=> ADP + dATP (R01137, EC 2.7.4.6). Catalysed by nucleoside-diphosphate kinase: INR76_13615.
Step 3: New starting compound: GDP <=> dGDP. dGDP + Thioredoxin disulfide + H2O <=> GDP + Thioredoxin (R02019, EC 1.17.4.1). Catalysed by ribonucleoside-diphosphate reductase alpha chain: INR76_09085; ribonucleoside-diphosphate reductase beta chain: INR76_09080.
Step 4: dGDP <=> dGTP. ATP + dGDP <=> ADP + dGTP (R01857, EC 2.7.4.6). Catalysed by nucleoside-diphosphate kinase: INR76_13615.
Step 5: New starting compound: CDP <=> dCDP. dCDP + Thioredoxin disulfide + H2O <=> Thioredoxin + CDP (R02024, EC 1.17.4.1). Catalysed by ribonucleoside-diphosphate reductase alpha chain: INR76_09085; ribonucleoside-diphosphate reductase beta chain: INR76_09080.
Step 6: dCDP <=> dCTP. ATP + dCDP <=> ADP + dCTP (R02326, EC 2.7.4.6). Catalysed by nucleoside-diphosphate kinase: INR76_13615.
Step 7: New starting compound: UDP <=> dUDP. dUDP + Thioredoxin disulfide + H2O <=> Thioredoxin + UDP (R02018, EC 1.17.4.1). Catalysed by ribonucleoside-diphosphate reductase alpha chain: INR76_09085; ribonucleoside-diphosphate reductase beta chain: INR76_09080.
Step 8: dUDP <=> dUTP. ATP + dUDP <=> ADP + dUTP (R02331, EC 2.7.4.6). Catalysed by nucleoside-diphosphate kinase: INR76_13615.

## Reaction sequence 7
Step 1: Oxaloacetate <=> Phosphoenolpyruvate. ATP + Oxaloacetate <=> ADP + Phosphoenolpyruvate + CO2 (R00341, EC 4.1.1.49). Catalysed by phosphoenolpyruvate carboxykinase (ATP): pckA (INR76_05170).
Step 2: Phosphoenolpyruvate <=> 2-Phospho-D-glycerate. 2-Phospho-D-glycerate <=> Phosphoenolpyruvate + H2O (R00658, EC 4.2.1.11). Catalysed by enolase 1/2/3: eno (INR76_07330).
Step 3: 2-Phospho-D-glycerate <=> 3-Phospho-D-glycerate (R01518, EC 5.4.2.12). Catalysed by 2,3-bisphosphoglycerate-independent phosphoglycerate mutase: INR76_01300.
Step 4: 3-Phospho-D-glycerate <=> 3-Phospho-D-glyceroyl phosphate. ATP + 3-Phospho-D-glycerate <=> ADP + 3-Phospho-D-glyceroyl phosphate (R01512, EC 2.7.2.3). Catalysed by phosphoglycerate kinase: INR76_04035.
Step 5: 3-Phospho-D-glyceroyl phosphate <=> D-Glyceraldehyde 3-phosphate. D-Glyceraldehyde 3-phosphate + Orthophosphate + NAD+ <=> 3-Phospho-D-glyceroyl phosphate + NADH + H+ (R01061, EC 1.2.1.12). Catalysed by glyceraldehyde 3-phosphate dehydrogenase (phosphorylating): INR76_00055, gap (INR76_01120), gap (INR76_10105).
Step 6: D-Glyceraldehyde 3-phosphate <=> Glycerone phosphate (R01015, EC 5.3.1.1). Catalysed by triosephosphate isomerase (TIM): INR76_00840.
Step 7: Glycerone phosphate + D-Glyceraldehyde 3-phosphate <=> D-Fructose 1,6-bisphosphate. D-Fructose 1,6-bisphosphate <=> Glycerone phosphate + D-Glyceraldehyde 3-phosphate (R01068, EC 4.1.2.13). Catalysed by fructose-bisphosphate aldolase, class II: fbaA (INR76_01460).
Step 8: D-Fructose 1,6-bisphosphate <=> D-Fructose 6-phosphate. D-Fructose 1,6-bisphosphate + H2O <=> D-Fructose 6-phosphate + Orthophosphate (R00762, EC 3.1.3.11). Catalysed by fructose-1,6-bisphosphatase I: fbp (INR76_04925).

## Reaction sequence 8
Step 1: Chorismate <=> Anthranilate. Chorismate + Ammonia <=> Anthranilate + Pyruvate + H2O (R00985, EC 4.1.3.27). Catalysed by anthranilate synthase component I: INR76_07555; anthranilate synthase component II: INR76_07550. Alternatively: Chorismate + L-Glutamine <=> Anthranilate + Pyruvate + L-Glutamate (R00986, EC 4.1.3.27). Catalysed by anthranilate synthase component I: INR76_07555; anthranilate synthase component II: INR76_07550.
Step 2: Anthranilate <=> N-(5-Phospho-D-ribosyl)anthranilate. N-(5-Phospho-D-ribosyl)anthranilate + Diphosphate <=> Anthranilate + 5-Phospho-alpha-D-ribose 1-diphosphate (R01073, EC 2.4.2.18). Catalysed by anthranilate phosphoribosyltransferase: trpD (INR76_00985).
Step 3: N-(5-Phospho-D-ribosyl)anthranilate <=> 1-(2-Carboxyphenylamino)-1-deoxy-D-ribulose 5-phosphate (R03509, EC 5.3.1.24). Catalysed by phosphoribosylanthranilate isomerase: INR76_00995.
Step 4: 1-(2-Carboxyphenylamino)-1-deoxy-D-ribulose 5-phosphate <=> Indoleglycerol phosphate. 1-(2-Carboxyphenylamino)-1-deoxy-D-ribulose 5-phosphate <=> Indoleglycerol phosphate + CO2 + H2O (R03508, EC 4.1.1.48). Catalysed by indole-3-glycerol phosphate synthase: trpC (INR76_00990).
Step 5: Indoleglycerol phosphate <=> L-Tryptophan. L-Serine + Indoleglycerol phosphate <=> L-Tryptophan + D-Glyceraldehyde 3-phosphate + H2O (R02722, EC 4.2.1.20). Catalysed by tryptophan synthase alpha chain: INR76_01005; tryptophan synthase beta chain: trpB (INR76_01000).

## Reaction sequence 9 (genes listed for only part of it)
Step 1: Geranylgeranyl diphosphate <=> Prephytoene diphosphate. 2 Geranylgeranyl diphosphate <=> Diphosphate + Prephytoene diphosphate (R02065, EC 2.5.1.32). Catalysed by 15-cis-phytoene synthase: INR76_12935.
Step 2: Prephytoene diphosphate <=> 15-cis-Phytoene. Prephytoene diphosphate <=> Diphosphate + 15-cis-Phytoene (R04218, EC 2.5.1.32). Catalysed by 15-cis-phytoene synthase: INR76_12935.
Step 3: 15-cis-Phytoene <=> 15,9'-dicis-Phytofluene. Reaction R09653. No gene is listed for this step.
Step 4: 15,9'-dicis-Phytofluene <=> 9,15,9'-tricis-zeta-Carotene. Reaction R09654. No gene is listed for this step.
Step 5: 9,15,9'-tricis-zeta-Carotene <=> 9,9'-dicis-zeta-Carotene. Reaction R09655. No gene is listed for this step.
Step 6: 9,9'-dicis-zeta-Carotene <=> 7,9,9'-tricis-Neurosporene. Reaction R09656. No gene is listed for this step.
Step 7: 7,9,9'-tricis-Neurosporene <=> 7,9,7',9'-tetracis-Lycopene. Reaction R09658. No gene is listed for this step.
Step 8: 7,9,7',9'-tetracis-Lycopene <=> Lycopene. Reaction R07512. No gene is listed for this step.
Step 9: From the product of step 2: 15-cis-Phytoene <=> all-trans-Phytofluene. 15-cis-Phytoene + Acceptor <=> all-trans-Phytofluene + Reduced acceptor (R09692, EC 1.3.99.28, 1.3.99.29, 1.3.99.31). Catalysed by phytoene desaturase: crtI (INR76_12930).
Step 10: all-trans-Phytofluene <=> all-trans-zeta-Carotene. all-trans-Phytofluene + Acceptor <=> all-trans-zeta-Carotene + Reduced acceptor (R04787, EC 1.3.99.28, 1.3.99.29, 1.3.99.31). Catalysed by phytoene desaturase: crtI.
Step 11: all-trans-zeta-Carotene <=> all-trans-Neurosporene. all-trans-zeta-Carotene + Reduced acceptor + Oxygen <=> all-trans-Neurosporene + 2 H2O + Acceptor (R04798, EC 1.3.99.26, 1.3.99.28, 1.3.99.31). Catalysed by phytoene desaturase: crtI.
Step 12: all-trans-Neurosporene <=> Lycopene. all-trans-Neurosporene + Reduced acceptor + Oxygen <=> Lycopene + Acceptor + 2 H2O (R04800, EC 1.3.99.26, 1.3.99.31). Catalysed by phytoene desaturase: crtI.

## Reaction sequence 10
Step 1: IMP <=> Xanthosine 5'-phosphate. IMP + NAD+ + H2O <=> Xanthosine 5'-phosphate + NADH + H+ (R01130, EC 1.1.1.205). Catalysed by IMP dehydrogenase: guaB (INR76_13005).
Step 2: Xanthosine 5'-phosphate <=> GMP. ATP + Xanthosine 5'-phosphate + Ammonia <=> AMP + Diphosphate + GMP (R01230, EC 6.3.5.2). Catalysed by GMP synthase (glutamine-hydrolysing): guaA (INR76_13560). Alternatively: ATP + Xanthosine 5'-phosphate + L-Glutamine + H2O <=> AMP + Diphosphate + GMP + L-Glutamate (R01231, EC 6.3.5.2). Catalysed by GMP synthase (glutamine-hydrolysing): guaA.
Step 3: GMP <=> GDP. ATP + GMP <=> ADP + GDP (R00332, EC 2.7.4.8). Catalysed by guanylate kinase: gmk (INR76_04670).
Step 4: GDP <=> GTP. ATP + GDP <=> ADP + GTP (R00330, EC 2.7.4.6). Catalysed by nucleoside-diphosphate kinase: INR76_13615.

## Reaction sequence 11
Step 1: UMP <=> UDP. ATP + UMP <=> ADP + UDP (R00158, EC 2.7.4.22). Catalysed by uridylate kinase: INR76_02845.
Step 2: UDP <=> UTP. ATP + UDP <=> ADP + UTP (R00156, EC 2.7.4.6). Catalysed by nucleoside-diphosphate kinase: INR76_13615.
Step 3: UTP <=> CTP. ATP + UTP + Ammonia <=> ADP + Orthophosphate + CTP (R00571, EC 6.3.4.2). Catalysed by CTP synthase: INR76_13530. Alternatively: ATP + UTP + L-Glutamine + H2O <=> ADP + Orthophosphate + CTP + L-Glutamate (R00573, EC 6.3.4.2). Catalysed by CTP synthase: INR76_13530.
Step 4: CTP <=> CDP. ATP + CDP <=> ADP + CTP (R00570, EC 2.7.4.6). Catalysed by nucleoside-diphosphate kinase: INR76_13615.

## Reaction sequence 12
Step 1: D-Fructose 6-phosphate + D-Glyceraldehyde 3-phosphate <=> D-Erythrose 4-phosphate + D-Xylulose 5-phosphate (R01067, EC 2.2.1.1). Catalysed by transketolase: INR76_08710, INR76_08715.
Step 2: D-Erythrose 4-phosphate + D-Fructose 6-phosphate <=> Sedoheptulose 7-phosphate + D-Glyceraldehyde 3-phosphate. Sedoheptulose 7-phosphate + D-Glyceraldehyde 3-phosphate <=> D-Erythrose 4-phosphate + D-Fructose 6-phosphate (R08575, EC 2.2.1.2). Catalysed by transaldolase: fsa (INR76_09180).
Step 3: Sedoheptulose 7-phosphate + D-Glyceraldehyde 3-phosphate <=> D-Ribose 5-phosphate + D-Xylulose 5-phosphate (R01641, EC 2.2.1.1). Catalysed by transketolase: INR76_08710, INR76_08715.
Step 4: D-Xylulose 5-phosphate <=> D-Ribulose 5-phosphate. D-Ribulose 5-phosphate <=> D-Xylulose 5-phosphate (R01529, EC 5.1.3.1). Catalysed by ribulose-phosphate 3-epimerase: INR76_01520.
Step 5: D-Ribulose 5-phosphate <=> D-Ribose 5-phosphate. D-Ribose 5-phosphate <=> D-Ribulose 5-phosphate (R01056, EC 5.3.1.6). Catalysed by ribose 5-phosphate isomerase B: rpiB (INR76_04130).

The pathway described above: Metabolic pathways - Marixanthomonas sp. SCSIO 43207
KEGG pathway marx01100
Class: Pathway map
